One subsystem of GCF_000154205.1_ASM15420v1_genomic (zimmmermann-kogadeeva-group/GEMsembler), a genome-scale metabolic model of an organism or community that the file does not name: 3 reactions and 2 genes.

1. L-phenylalanine ammonia-lyase (trans-cinnamate-forming), EC 4.3.1.23, 4.3.1.25
   L-Phenylalanine => NH3 + (E)-Cinnamate  (cytosol)
   Genes: NZ_DS362238.1_25397_23910

2. S-Adenosyl-L-methionine:caffeoyl-CoA 3-O-methyltransferase, EC 2.1.1.104
   S-Adenosyl-L-methionine + Caffeoyl-CoA <=> H+ + S-Adenosyl-homocysteine + Feruloyl-CoA  (cytosol)
   Genes: NZ_DS362248.1_324423_323806

3. S-adenosyl-L-methionine:caffeoyl-CoA 3-O-methyltransferase, EC 2.1.1.104
   S-Adenosyl-L-methionine + 5-Hydroxyferuloyl-CoA <=> 2 H+ + S-Adenosyl-homocysteine + Sinapoyl-CoA  (cytosol)
   Genes: NZ_DS362248.1_324423_323806

Subsystem: avenanthramide biosynthesis